One subsystem of model_Cauris2020 (icakin/Candidas), a genome-scale metabolic model of an organism or community that the file does not name: 3 reactions and 1 gene.

- C00019_S-Adenosyl-L-methionine + C03758_Dopamine <-> C05587_3-Methoxytyramine + C00021_S-Adenosyl-L-homocysteine in the cytoplasmic. S-Adenosyl-L-methionine + Dopamine <=> S-Adenosyl-L-homocysteine + 3-Methoxytyramine (EC 2.1.1.6), encoded by XP_025341223.1.
- C00822_Dopaquinone <-> C05604_2-Carboxy-2,3-dihydro-5,6-dihydroxyindole in the cytoplasmic. Dopaquinone <=> 2-Carboxy-2,3-dihydro-5,6-dihydroxyindole, no gene assigned.
- C08538_Betalamic acid + C05604_2-Carboxy-2,3-dihydro-5,6-dihydroxyindole <-> C08539_Betanidin + C00001 in the cytoplasmic. 2-Carboxy-2,3-dihydro-5,6-dihydroxyindole + Betalamic acid <=> Betanidin + H2O, no gene assigned.

Subsystem: Betalain biosynthesis